Alkane catabolism in Yarrowia lipolytica CLIB122
Subsystem of Model Exported from COBRA Toolbox (Ampholyt/ppa-yli-comparison), a genome-scale metabolic model of Yarrowia lipolytica CLIB122. It holds 9 reactions and 8 genes.

- H + Nicotinamide adenine dinucleotide phosphate reduced + O2 + Decane n C100 <-> H2O + Nicotinamide adenine dinucleotide phosphate + Decanol n C100 in the cytoplasm. decane hydroxylase, encoded by COBRAProtein464 [YALI0E25982g] and COBRAProtein251 [YALI0D04422g].
- O2 + Decanol n C100 <-> Hydrogen_peroxide + Decanal n C100 in the cytoplasm. decanol oxidase, encoded by COBRAProtein104 [YALI0B14014g].
- H2O + Nicotinamide adenine dinucleotide + Decanal n C100 -> H + Nicotinamide adenine dinucleotide reduced + Decanoate n C100 in the cytoplasm. decanaldehyde dehydrogenase, encoded by COBRAProtein57 [YALI0B01298g] and COBRAProtein411 [YALI0E15400g] and COBRAProtein41 [YALI0A17875g] and COBRAProtein609 [YALI0F23793g].
- O2 + Hexadecanol n C160 <-> Hydrogen_peroxide + Hexadecanal n C160 in the cytoplasm. hexadecanol oxidase, encoded by COBRAProtein104 [YALI0B14014g].
- H2O + Nicotinamide adenine dinucleotide + Hexadecanal n C160 -> H + Nicotinamide adenine dinucleotide reduced + Hexadecanoate n C160 in the cytoplasm. hexadecanaldehyde dehydrogenase, encoded by COBRAProtein57 [YALI0B01298g] and COBRAProtein411 [YALI0E15400g] and COBRAProtein41 [YALI0A17875g] and COBRAProtein609 [YALI0F23793g].
- H + Nicotinamide adenine dinucleotide phosphate reduced + O2 + Hexadecane n C160 <-> H2O + Nicotinamide adenine dinucleotide phosphate + Hexadecanol n C160 in the cytoplasm. hexadecane hydroxylase, encoded by COBRAProtein511 [YALI0F01320g] and COBRAProtein251 [YALI0D04422g].
- H + Nicotinamide adenine dinucleotide phosphate reduced + O2 + Dodecane n C120 <-> H2O + Nicotinamide adenine dinucleotide phosphate + Dodecanol n C120 in the cytoplasm. dodecane hydroxylase, encoded by COBRAProtein464 [YALI0E25982g] and COBRAProtein511 [YALI0F01320g] and COBRAProtein251 [YALI0D04422g].
- O2 + Dodecanol n C120 -> Hydrogen_peroxide + Dodecanal n C120 in the cytoplasm. dodecanol oxidase, encoded by COBRAProtein104 [YALI0B14014g].
- H2O + Nicotinamide adenine dinucleotide + Dodecanal n C120 -> H + Nicotinamide adenine dinucleotide reduced + Dodecanoate n C120 in the cytoplasm. dodecanaldehyde dehydrogenase, encoded by COBRAProtein57 [YALI0B01298g] and COBRAProtein411 [YALI0E15400g] and COBRAProtein41 [YALI0A17875g] and COBRAProtein609 [YALI0F23793g].

Genes: COBRAProtein57, COBRAProtein411, COBRAProtein41, COBRAProtein609, COBRAProtein464, COBRAProtein251, COBRAProtein104, COBRAProtein511